Path2Models BMID000000140949: Pyrimidine metabolism
Organism: Anaerolinea thermophila (strain DSM 14523 / JCM 11388 / NBRC 100420 / UNI-1)
76 reactions and 59 genes.
The model assigns no subsystems; reactions are grouped by the KEGG pathway of their KEGG reaction, so a group may be only a fragment of its pathway. Arrows are two-way because the pipeline did not curate directions.

reaction | equation | compartment | EC | gene rule | PMID
ATP:UMP phosphotransferase | UDP + ADP <-> ATP + UMP(2-) | intracellular | 2.7.4.14, 2.7.4.22, 2.7.4.25, 2.7.4.4 | ANT_31010 or ANT_10810 or MetaCyc_GH0F_3157_MONOMER or MetaCyc_GH0F_1100_MONOMER | -
UMP:diphosphate phospho-alpha-D-ribosyltransferase | uracil + 5-phosphoribosyl diphosphate <-> diphosphate(3-) + UMP(2-) | intracellular | 2.4.2.9 | ANT_19840 or MetaCyc_GH0F_2024_MONOMER | -
UTP:RNA uridylyltransferase | diphosphate(3-) + A 3'-phosphopolynucleotide <-> UTP (3-) + A 3'-phosphopolynucleotide | intracellular | 2.7.7.48, 2.7.7.52, 2.7.7.6 | ANT_09980 or ANT_10310 or ANT_10860 | -
polyribonucleotide:phosphate uridylyltransferase | UDP + A 3'-phosphopolynucleotide <-> A 3'-phosphopolynucleotide + phosphate | intracellular | 2.7.7.8 | ANT_10570 | -
CTP:RNA cytidylyltransferase (DNA-directed) | A 3'-phosphopolynucleotide + CTP(3-) <-> diphosphate(3-) + A 3'-phosphopolynucleotide | intracellular | 2.7.7.48, 2.7.7.6 | ANT_09980 or ANT_10310 or ANT_10860 | -
polyribonucleotide:phosphate cytidylyltransferase | CDP + A 3'-phosphopolynucleotide <-> A 3'-phosphopolynucleotide + phosphate | intracellular | 2.7.7.8 | ANT_10570 | -
Deoxycytidine triphosphate:DNA deoxynucleotidyltransferase (DNA-directed) | diphosphate(3-) + DNA <-> dCTP(3-) + DNA | intracellular | 2.7.7.7 | ANT_01340 or ANT_01830 or ANT_02540 or ANT_27130 or ANT_30340 or ANT_30440 | -
dCTP:uridine 5'-phosphotransferase | 2 H(+) + dCDP + UMP(2-) <-> uridine + dCTP(3-) | intracellular | 2.7.1.48 | ANT_11040 or ANT_19710 | -
dCTP:cytidine 5'-phosphotransferase | 2 H(+) + CMP + dCDP <-> cytidine + dCTP(3-) | intracellular | 2.7.1.48 | ANT_11040 or ANT_19710 | -
ATP:cytidine 5'-phosphotransferase | H(+) + CMP + ADP <-> ATP + cytidine | intracellular | 2.7.1.-, 2.7.1.48, 2.7.1.76 | ANT_11040 or ANT_19710 | -
UTP:cytidine 5'-phosphotransferase | 2 H(+) + UDP + CMP <-> UTP (3-) + cytidine | intracellular | 2.7.1.48 | ANT_11040 or ANT_19710 | -
GTP:cytidine 5'-phosphotransferase | H(+) + cytidine + GTP <-> H(+) + GDP(2-) + CMP | intracellular | 2.7.1.-, 2.7.1.48 | ANT_11040 or ANT_19710 | -
GTP:uridine 5'-phosphotransferase | H(+) + uridine + GTP <-> H(+) + GDP(2-) + UMP(2-) | intracellular | 2.7.1.48 | ANT_11040 or ANT_19710 or MetaCyc_GH0F_1123_MONOMER or MetaCyc_GH0F_2011_MONOMER | -
ATP:uridine 5'-phosphotransferase | H(+) + ADP + UMP(2-) <-> uridine + ATP | intracellular | 2.7.1.48 | ANT_11040 or ANT_19710 or MetaCyc_GH0F_1123_MONOMER or MetaCyc_GH0F_2011_MONOMER | -
UTP:uridine 5'-phosphotransferase | 2 H(+) + UDP + UMP(2-) <-> UTP (3-) + uridine | intracellular | 2.7.1.48 | ANT_11040 or ANT_19710 | -
ITP:uridine 5'-phosphotransferase | 2 H(+) + UMP(2-) + IDP <-> uridine + ITP(3-) | intracellular | 2.7.1.48 | ANT_11040 or ANT_19710 | -
ITP:cytidine 5'-phosphotransferase | 2 H(+) + CMP + IDP <-> cytidine + ITP(3-) | intracellular | 2.7.1.48 | ANT_11040 or ANT_19710 | -
dATP:cytidine 5'-phosphotransferase | H(+) + CMP + dADP <-> dATP + cytidine | intracellular | 2.7.1.48 | ANT_11040 or ANT_19710 | -
dGTP:cytidine 5'-phosphotransferase | 2 H(+) + CMP + dGDP <-> cytidine + dGTP(3-) | intracellular | 2.7.1.48 | ANT_11040 or ANT_19710 | -
dTTP:cytidine 5'-phosphotransferase | 2 H(+) + dTDP + CMP <-> cytidine + dTTP(3-) | intracellular | 2.7.1.48 | ANT_11040 or ANT_19710 | -
dUTP:cytidine 5'-phosphotransferase | 2 H(+) + CMP + dUDP <-> cytidine + dUTP(3-) | intracellular | 2.7.1.48 | ANT_11040 or ANT_19710 | -
Cytidine-5'-monophosphate phosphohydrolase | H2O + CMP <-> cytidine + phosphate | intracellular | 3.1.3.1, 3.1.3.2, 3.1.3.5 | ANT_05580 or ANT_08200 or ANT_30490 | -
Cytidine aminohydrolase | H(+) + H2O + cytidine <-> NH4(+) + uridine | intracellular | 3.5.4.5 | ANT_08630 or MetaCyc_GH0F_879_MONOMER | -
CTP aminohydrolase | H(+) + H2O + CTP(3-) <-> UTP (3-) + NH4(+) | intracellular | 3.5.4.13 | ANT_11190 | -
UTP:ammonia ligase (ADP-forming) | 2 H(+) + CTP(3-) + ADP + phosphate <-> UTP (3-) + NH4(+) + ATP | intracellular | 6.3.4.2 | ANT_25410 | -
dCTP aminohydrolase | H(+) + H2O + dCTP(3-) <-> NH4(+) + dUTP(3-) | intracellular | 3.5.4.13, 3.5.4.14 | ANT_11190 or MetaCyc_GH0F_1138_MONOMER | -
dUTP:uridine 5'-phosphotransferase | 2 H(+) + dUDP + UMP(2-) <-> uridine + dUTP(3-) | intracellular | 2.7.1.48 | ANT_11040 or ANT_19710 | -
dUTP nucleotidohydrolase | H2O + dUTP(3-) <-> H(+) + diphosphate(3-) + dUMP | intracellular | 3.6.1.19, 3.6.1.23 | ANT_28980 or ANT_04120 or MetaCyc_GH0F_2953_MONOMER | -
ATP:dUMP phosphotransferase | dUDP + ADP <-> dUMP + ATP | intracellular | 2.7.4.14, 2.7.4.22, 2.7.4.25, 2.7.4.4, 2.7.4.9, 2.7.4.- | ANT_01690 | -
ATP:deoxyuridine 5'-phosphotransferase | H(+) + dUMP + ADP <-> ATP + 2'-deoxyuridine | intracellular | 2.7.1.21, 2.7.1.76 | ANT_14160 or MetaCyc_GH0F_1444_MONOMER | -
Deoxycytidine aminohydrolase | H(+) + H2O + 2'-deoxycytidine <-> NH4(+) + 2'-deoxyuridine | intracellular | 3.5.4.14, 3.5.4.5 | ANT_08630 | -
deoxyuridine:orthophosphate 2-deoxy-D-ribosyltransferase | 2'-deoxyuridine + phosphate <-> uracil + 2-deoxy-alpha-D-ribose 1-phosphate(2-) | intracellular | 2.4.2.1, 2.4.2.2, 2.4.2.23, 2.4.2.4 | ANT_09840 or MetaCyc_GH0F_2331_MONOMER | -
thymidine:phosphate deoxy-alpha-D-ribosyltransferase | thymidine + phosphate <-> thymine + 2-deoxy-alpha-D-ribose 1-phosphate(2-) | intracellular | 2.4.2.2, 2.4.2.4 | MetaCyc_GH0F_2331_MONOMER | -
5,6-Dihydrothymine:NADP+ oxidoreductase | H(+) + thymine + NADPH <-> NADP(+) + 5,6-dihydrothymine | intracellular | 1.3.1.2 | MetaCyc_GH0F_310_MONOMER | -
5,6-Dihydrothymine amidohydrolase | H2O + 5,6-dihydrothymine <-> H(+) + 3-ureido-isobutyrate | intracellular | 3.5.2.2 | ANT_00270 or MetaCyc_GH0F_27_MONOMER | -
NADPH:oxidized-thioredoxin oxidoreductase | H(+) + thioredoxin disulfide + NADPH <-> thioredoxin + NADP(+) | intracellular | 1.6.4.5, 1.8.1.9 | ANT_17250 or MetaCyc_GH0F_1756_MONOMER | -
5,6-Dihydrouracil:NADP+ oxidoreductase | H(+) + uracil + NADPH <-> NADP(+) + 5,6-dihydrouracil | intracellular | 1.3.1.1, 1.3.1.2 | - | -
5,6-Dihydrouracil amidohydrolase | H2O + 5,6-dihydrouracil <-> H(+) + N-carbamoyl-beta-alaninate | intracellular | 3.5.2.2 | ANT_00270 or MetaCyc_GH0F_27_MONOMER | -
N-Carbamoyl-beta-alanine amidohydrolase | 2 H(+) + H2O + N-carbamoyl-beta-alaninate <-> CO(2) + beta-alanine zwitterion + NH4(+) | intracellular | 3.5.1.6 | - | -
orotidine-5'-phosphate carboxy-lyase (UMP-forming) | H(+) + orotidine 5'-phosphate(3-) <-> CO(2) + UMP(2-) | intracellular | 4.1.1.23 | - | -
dATP:uridine 5'-phosphotransferase | H(+) + dADP + UMP(2-) <-> dATP + uridine | intracellular | 2.7.1.48 | ANT_11040 or ANT_19710 | -
dGTP:uridine 5'-phosphotransferase | 2 H(+) + dGDP + UMP(2-) <-> uridine + dGTP(3-) | intracellular | 2.7.1.48 | ANT_11040 or ANT_19710 | -
dTTP:uridine 5'-phosphotransferase | 2 H(+) + dTDP + UMP(2-) <-> uridine + dTTP(3-) | intracellular | 2.7.1.48 | ANT_11040 or ANT_19710 | -
deoxythymidine triphosphate:DNA deoxynucleotidyltransferase (DNA-directed) | diphosphate(3-) + DNA <-> dTTP(3-) + DNA | intracellular | 2.7.7.7 | ANT_01340 or ANT_01830 or ANT_02540 or ANT_27130 or ANT_30340 or ANT_30440 | -
ATP:dTDP phosphotransferase | H(+) + dTDP + ATP <-> dTTP(3-) + ADP | intracellular | 2.7.4.6 | ANT_18710 or MetaCyc_GH0F_1906_MONOMER | -
Uridine 5'-monophosphate phosphohydrolase | H2O + UMP(2-) <-> uridine + phosphate | intracellular | 3.1.3.1, 3.1.3.2, 3.1.3.25, 3.1.3.31, 3.1.3.5, 3.1.4.16 | ANT_05580 or ANT_08200 or ANT_30490 | -
Uridine:phosphate alpha-D-ribosyltransferase | uridine + phosphate <-> uracil + alpha-D-ribose 1-phosphate(2-) | intracellular | 2.4.2.2, 2.4.2.3 | MetaCyc_GH0F_2331_MONOMER | -
Cytidine:orthophosphate alpha-D-ribosyltransferase | cytidine + phosphate <-> alpha-D-ribose 1-phosphate(2-) + cytosine | intracellular | 2.4.2.2 | ANT_22870 | -
Cytidine ribohydrolase | H2O + cytidine <-> beta-D-ribose + cytosine | intracellular | 3.2.2.1, 3.2.2.3, 3.2.2.8 | ANT_22870 | -
Cytosine aminohydrolase | H(+) + H2O + cytosine <-> NH4(+) + uracil | intracellular | 3.5.4.1 | - | -
uracil hydro-lyase (adding D-ribose 5-phosphate;pseudouridine-5'-phosphate-forming) | H2O + pseudouridine 5'-phosphate(2-) <-> uracil + D-ribose 5-phosphate | intracellular | 3.2.-.-, 4.2.1.70 | ANT_22550 or MetaCyc_GH0F_997_MONOMER or MetaCyc_GH0F_1191_MONOMER or MetaCyc_GH0F_1898_MONOMER or MetaCyc_GH0F_2268_MONOMER | -
Uridine triphosphate pyrophosphohydrolase | H(+) + diphosphate(3-) + UMP(2-) <-> UTP (3-) + H2O | intracellular | 3.1.3.31, 3.1.4.1, 3.6.1.19, 3.6.1.23, 3.6.1.8, 3.6.1.9 | ANT_04120 | -
ATP:UDP phosphotransferase | H(+) + UDP + ATP <-> UTP (3-) + ADP | intracellular | 2.7.4.6 | ANT_18710 or MetaCyc_GH0F_1906_MONOMER | -
UTP:L-glutamine amido-ligase (ADP-forming) | 2 H(+) + CTP(3-) + ADP + L-glutamate + phosphate <-> UTP (3-) + H2O + ATP + L-glutamine zwitterion | intracellular | 6.3.4.2 | ANT_25410 or MetaCyc_GH0F_2590_MONOMER | -
hydrogen-carbonate:L-glutamine amido-ligase (ADP-forming, carbamate-phosphorylating) | H2O + 2 ATP + L-glutamine zwitterion + bicarbonate <-> 2 H(+) + carbamoyl phosphate(2-) + 2 ADP + L-glutamate + phosphate | intracellular | 6.3.5.5 | MetaCyc_GH0F_1843_MONOMER | -
carbamoyl-phosphate:L-aspartate carbamoyltransferase | H(+) + N-carbamoyl-L-aspartate(2-) + phosphate <-> carbamoyl phosphate(2-) + L-aspartate(1-) | intracellular | 2.1.3.2 | MetaCyc_GH0F_1843_MONOMER | -
5,10-methylenetetrahydrofolate,NADPH:dUMP C-methyltransferase | H(+) + (6R)-5,10-methylenetetrahydrofolate + dUMP + NADPH <-> dTMP + NADP(+) + (6S)-5,6,7,8-tetrahydrofolate | intracellular | 2.1.1.148 | MetaCyc_GH0F_298_MONOMER | -
ATP:dTMP phosphotransferase | dTDP + ADP <-> dTMP + ATP | intracellular | 2.7.4.12, 2.7.4.9 | ANT_01690 or MetaCyc_GH0F_171_MONOMER | -
Thymidylate 5'-phosphohydrolase | H2O + dTMP <-> thymidine + phosphate | intracellular | 3.1.3.35, 3.1.3.5 | ANT_05580 or ANT_08200 or ANT_30490 | -
ATP:thymidine 5'-phosphotransferase | H(+) + dTMP + ADP <-> ATP + thymidine | intracellular | 2.7.1.21 | ANT_14160 or MetaCyc_GH0F_1444_MONOMER | -
5,10-Methylenetetrahydrofolate:dUMP C-methyltransferase | (6R)-5,10-methylenetetrahydrofolate + dUMP <-> dTMP + dihydrofolate(2-) | intracellular | 2.1.1.45 | - | -
2'-Deoxyuridine 5'-diphosphate:oxidized-thioredoxin 2'-oxidoreductase | thioredoxin + UDP <-> thioredoxin disulfide + H2O + dUDP | intracellular | 1.17.4.1 | ANT_23480 or MetaCyc_GH0F_2392_MONOMER | -
ATP:dUDP phosphotransferase | H(+) + ATP + dUDP <-> dUTP(3-) + ADP | intracellular | 2.7.4.6 | ANT_18710 | -
2'-Deoxycytidine diphosphate:oxidized-thioredoxin 2'-oxidoreductase | thioredoxin + CDP <-> thioredoxin disulfide + H2O + dCDP | intracellular | 1.17.4.1 | ANT_23480 | -
ATP:dCDP phosphotransferase | H(+) + ATP + dCDP <-> dCTP(3-) + ADP | intracellular | 2.7.4.6 | ANT_18710 or MetaCyc_GH0F_1906_MONOMER | -
ATP:dCMP phosphotransferase | dCDP + ADP <-> dCMP(2-) + ATP | intracellular | 2.7.4.14, 2.7.4.25, 2.7.4.- | ANT_10810 or MetaCyc_GH0F_1100_MONOMER | -
2'-Deoxycytidine 5'-monophosphate phosphohydrolase | H2O + dCMP(2-) <-> 2'-deoxycytidine + phosphate | intracellular | 3.1.3.-, 3.1.3.5 | ANT_05580 or ANT_08200 or ANT_30490 | -
dCDP nucleotidohydrolase | H2O + dCDP <-> H(+) + dCMP(2-) + phosphate | intracellular | 3.6.1.12, 3.6.1.15, 3.6.1.19, 3.6.1.6, 3.6.1.9 | ANT_10810 | -
Orotidine-5'-phosphate:diphosphate phospho-alpha-D-ribosyl-transferase | orotate + 5-phosphoribosyl diphosphate <-> diphosphate(3-) + orotidine 5'-phosphate(3-) | intracellular | 2.4.2.10 | - | -
(S)-dihydroorotate:fumarate oxidoreductase | orotate + succinate(2-) <-> (S)-dihydroorotate + fumarate(2-) | intracellular | 1.3.98.1 | ANT_09400 or ANT_28310 or MetaCyc_GH0F_310_MONOMER or MetaCyc_GH0F_2886_MONOMER | -
(S)-dihydroorotate:quinone oxidoreductase | orotate + a quinol <-> a quinone + (S)-dihydroorotate | intracellular | 1.3.5.2 | ANT_09400 or ANT_28310 | -
(S)-dihydroorotate:NAD+ oxidoreductase | H(+) + NADH(2-) + orotate <-> (S)-dihydroorotate + NAD(+) | intracellular | 1.3.1.14, 1.3.3.2, 1.3.99.11 | ANT_09400 or ANT_28310 or MetaCyc_GH0F_310_MONOMER or MetaCyc_GH0F_2886_MONOMER | -
(S)-dihydroorotate amidohydrolase | H2O + (S)-dihydroorotate <-> H(+) + N-carbamoyl-L-aspartate(2-) | intracellular | 3.5.2.3 | MetaCyc_GH0F_27_MONOMER | -
ATP:CDP phosphotransferase | H(+) + CDP + ATP <-> CTP(3-) + ADP | intracellular | 2.7.4.3, 2.7.4.6 | ANT_18710 or MetaCyc_GH0F_1906_MONOMER | -
ATP:CMP phosphotransferase | CDP + ADP <-> ATP + CMP | intracellular | 2.7.4.14, 2.7.4.25, 2.7.4.3 | ANT_10810 or MetaCyc_GH0F_1100_MONOMER | -
ATP:pseudouridine 5'-phosphotransferase | H(+) + pseudouridine 5'-phosphate(2-) + ADP <-> ATP + pseudouridine | intracellular | 2.7.1.83 | ANT_22560 | -